Peptide metabolism in Escherichia coli TX1999
Subsystem of AGORA2 Escherichia coli TX1999, a genome-scale metabolic model of Escherichia coli TX1999, version 2.01. It holds 18 reactions and 8 genes.

1. Hydrolysis of L-alanyl-L-aspartate (ALAASP1c), EC 3.4.11.23
   L-alanyl-L-aspartate + H2O ⇌ L-alanine + L-aspartate  (cytosol)
   Genes: BC80_RS22685 or BC80_RS01405 or BC80_RS11175 or BC80_RS19055 or BC80_RS22260 or BC80_RS19565 or BC80_RS10495 or (BC80_RS01075 or BC80_RS19565)

2. Hydrolysis of L-alanyl-L-glutamine (ALAGLN1c), EC 3.4.11.23
   L-alanyl-L-glutamine + H2O ⇌ L-alanine + L-glutamine  (cytosol)
   Genes: BC80_RS22685 or BC80_RS01405 or BC80_RS11175 or BC80_RS19055 or BC80_RS22260 or BC80_RS19565 or BC80_RS10495 or (BC80_RS01075 or BC80_RS19565)

3. Hydrolysis of L-alanyl-L-glutamate (ALAGLU1c), EC 3.4.11.23
   L-alanyl-L-glutamate + H2O ⇌ L-alanine + L-glutamate  (cytosol)
   Genes: BC80_RS22685 or BC80_RS01405 or BC80_RS11175 or BC80_RS19055 or BC80_RS22260 or BC80_RS19565 or BC80_RS10495 or (BC80_RS01075 or BC80_RS19565)

4. Hydrolysis of L-alanylglycine (ALAGLY1c), EC 3.4.11.23
   L-alanylglycine + H2O ⇌ L-alanine + Glycine  (cytosol)
   Genes: BC80_RS22685 or BC80_RS01405 or BC80_RS11175 or BC80_RS19055 or BC80_RS22260 or BC80_RS19565 or BC80_RS10495 or (BC80_RS19565 or BC80_RS01075)

5. Hydrolysis of L-alanyl-L-histidine (ALAHIS1c), EC 3.4.11.23
   L-alanyl-L-histidine + H2O ⇌ L-alanine + L-histidine  (cytosol)
   Genes: BC80_RS22685 or BC80_RS01405 or BC80_RS11175 or BC80_RS19055 or BC80_RS22260 or BC80_RS19565 or BC80_RS10495 or (BC80_RS19565 or BC80_RS01075)

6. Hydrolysis of L-alanyl-L-leucine (ALALEU1c), EC 3.4.11.23
   L-alanyl-L-leucine + H2O ⇌ L-alanine + L-leucine  (cytosol)
   Genes: BC80_RS22685 or BC80_RS01405 or BC80_RS11175 or BC80_RS19055 or BC80_RS22260 or BC80_RS19565 or BC80_RS10495 or (BC80_RS01075 or BC80_RS19565)

7. Hydrolysis of L-alanyl-L-threonine (ALATHR1c), EC 3.4.11.23
   L-alanyl-L-threonine + H2O ⇌ L-alanine + L-threonine  (cytosol)
   Genes: BC80_RS22685 or BC80_RS01405 or BC80_RS11175 or BC80_RS19055 or BC80_RS22260 or BC80_RS19565 or BC80_RS10495 or (BC80_RS01075 or BC80_RS19565)

8. Hydrolysis of L-methionyl-L-alanine (METALA1c), EC 3.4.11.23
   H2O + L-methionyl-L-alanine ⇌ L-alanine + L-methionine  (cytosol)
   Genes: BC80_RS22685 or BC80_RS01405 or BC80_RS11175 or BC80_RS19055 or BC80_RS22260 or BC80_RS19565 or BC80_RS10495 or (BC80_RS19565 or BC80_RS01075)

9. Hydrolysis of Glycyl-L-methionine (GLYMET1c), EC 3.4.11.23
   Glycyl-L-methionine + H2O ⇌ Glycine + L-methionine  (cytosol)
   Genes: BC80_RS22685 or BC80_RS01405 or BC80_RS11175 or BC80_RS19055 or BC80_RS22260 or BC80_RS19565 or BC80_RS10495 or (BC80_RS01075 or BC80_RS19565)

10. Hydrolysis of Glycyl-L-asparagine (GLYASN1c), EC 3.4.11.23
   Glycyl-L-asparagine + H2O ⇌ L-asparagine + Glycine  (cytosol)
   Genes: BC80_RS22685 or BC80_RS01405 or BC80_RS11175 or BC80_RS19055 or BC80_RS22260 or BC80_RS19565 or BC80_RS10495 or (BC80_RS01075 or BC80_RS19565)

11. Hydrolysis of Glycyl-L-aspartate (GLYASP1c), EC 3.4.11.23
   Glycyl-L-aspartate + H2O ⇌ L-aspartate + Glycine  (cytosol)
   Genes: BC80_RS22685 or BC80_RS01405 or BC80_RS11175 or BC80_RS19055 or BC80_RS22260 or BC80_RS19565 or BC80_RS10495 or (BC80_RS19565 or BC80_RS01075)

12. Hydrolysis of Glycyl-L-glutamine (GLYGLN1c), EC 3.4.11.23
   Glycyl-L-glutamine + H2O ⇌ L-glutamine + Glycine  (cytosol)
   Genes: BC80_RS22685 or BC80_RS01405 or BC80_RS11175 or BC80_RS19055 or BC80_RS22260 or BC80_RS19565 or BC80_RS10495 or (BC80_RS01075 or BC80_RS19565)

13. Hydrolysis of Glycyl-L-glutamate (GLYGLU1c), EC 3.4.11.23
   Glycyl-L-glutamate + H2O ⇌ L-glutamate + Glycine  (cytosol)
   Genes: BC80_RS22685 or BC80_RS01405 or BC80_RS11175 or BC80_RS19055 or BC80_RS22260 or BC80_RS19565 or BC80_RS10495 or (BC80_RS19565 or BC80_RS01075)

14. Hydrolysis of Glycylleucine (GLYLEUHYDROc), EC 3.4.11.2
   Glycylleucine + H2O ⇌ Glycine + L-leucine  (cytosol)
   Genes: BC80_RS22685 or BC80_RS01405 or BC80_RS11175 or BC80_RS19055 or BC80_RS22260 or BC80_RS19565 or BC80_RS10495 or (BC80_RS01075 or BC80_RS19565)

15. Hydrolysis of Glycylphenylalanine (GLYPHEHYc), EC 3.4.11.2
   Glycylphenylalanine + H2O ⇌ Glycine + L-phenylalanine  (cytosol)
   Genes: BC80_RS22685 or BC80_RS01405 or BC80_RS11175 or BC80_RS19055 or BC80_RS22260 or BC80_RS19565 or BC80_RS10495 or (BC80_RS19565 or BC80_RS01075)

16. Hydrolysis of Prolylglycine (GLYPROPRO1c), EC 3.4.13.18
   Glycylproline + H2O ⇌ Glycine + L-proline  (cytosol)
   Genes: BC80_RS22685 or BC80_RS01405 or BC80_RS11175 or BC80_RS19055 or BC80_RS22260 or BC80_RS19565 or BC80_RS10495 or (BC80_RS19565 or BC80_RS01075)

17. Hydrolysis of Glycyl-L-tyrosine (GLYTYR1c), EC 3.4.11.23
   Glycyl-L-tyrosine + H2O ⇌ Glycine + L-tyrosine  (cytosol)
   Genes: BC80_RS22685 or BC80_RS01405 or BC80_RS11175 or BC80_RS19055 or BC80_RS22260 or BC80_RS19565 or BC80_RS10495 or (BC80_RS19565 or BC80_RS01075)

18. Gly-Cys aminopeptidase (AMPTASEGC)
   Gly-Cys + H2O → L-cysteine + Glycine  (cytosol)
   Genes: BC80_RS22685 or BC80_RS01405 or BC80_RS11175 or BC80_RS19055 or BC80_RS22260 or BC80_RS19565 or BC80_RS10495 or (BC80_RS01075 or BC80_RS19565)

Genes: BC80_RS22685, BC80_RS01405, BC80_RS11175, BC80_RS19055, BC80_RS22260, BC80_RS19565, BC80_RS10495, BC80_RS01075